One subsystem of SRR9205995.asm1 (Gibbons-Lab/2021_microbiome_course_data), a genome-scale metabolic model of an organism or community that the file does not name: 48 reactions and 44 genes.
The model file names no subsystems; reactions are grouped by the subsystem or pathway that their identifiers have in BiGG, VMH, KEGG or MetaCyc, so a group may be only a fragment of its pathway.

1. Calcium / sodium antiporter (1:1)
   Calcium [cytosol] + Sodium [periplasm] ⇌ Calcium [periplasm] + Sodium [cytosol]

2. FMNH2-dependent monooxygenase (methanesulfonate), EC 1.14.14.34, 1.14.14.5
   Reduced FMN + Methanesulfonate + O2 → Formaldehyde + FMN C17H19N4O9P + H2O + H+ + Sulfite  (cytosol)

3. Iron (II) transport via ABC system (periplasm)
   ATP [cytosol] + Fe2+ [periplasm] + H2O [cytosol] → ADP [cytosol] + Fe2+ [cytosol] + H+ [cytosol] + Phosphate [cytosol]
   Genes: k141_20_51 or (k141_44_26 and k141_44_27)

4. Iron (+2) transport in via permease (no H+)
   Fe2+ [periplasm] → Fe2+ [cytosol]
   Genes: k141_38_242

5. Iron transport from ferric-dicitrate via ABC system (periplasm)
   ATP [cytosol] + Fe(III)dicitrate [periplasm] + H2O [cytosol] → ADP [cytosol] + 2 Citrate [cytosol] + Iron (Fe3+) [cytosol] + H+ [cytosol] + Phosphate [cytosol]
   Genes: k141_50_145 or k141_6_36 or (k141_50_145 and k141_50_147)

6. Fe-enterobactin transport via ABC system (periplasm), EC 3.6.3.34
   ATP [cytosol] + Fe-enterobactin [periplasm] + H2O [cytosol] → ADP [cytosol] + Fe-enterobactin [cytosol] + H+ [cytosol] + Phosphate [cytosol]
   Genes: k141_44_26 or k141_50_145

7. Fe-enterobactin reduction (Fe(III)-unloading)
   2 Fe-enterobactin + Reduced riboflavin → 2 Enterochelin + 2 Fe2+ + 2 H+ + Riboflavin C17H20N4O6  (cytosol)

8. Enterochelin transport (secretion periplasm)
   Enterochelin [periplasm] + H+ [periplasm] → Enterochelin [extracellular space] + H+ [cytosol]

9. Ferroxidase, EC 1.16.3.1
   4 Fe2+ + 4 H+ + O2 → 4 Iron (Fe3+) + 2 H2O  (periplasm)

10. Mercury (Hg+2) ABC transporter (periplasm)
   ATP [cytosol] + H2O [cytosol] + Mercury charged 2 [cytosol] → ADP [cytosol] + H+ [cytosol] + Mercury charged 2 [periplasm] + Phosphate [cytosol]
   Genes: k141_20_58

11. Magnesium (+2) transport in via diffusion
   Magnesium [periplasm] → Magnesium [cytosol]
   Genes: k141_6_63

12. Magnesium (Mg+2) ABC transporter (ubtake, periplasm), EC 3.6.3.2
   ATP [cytosol] + H2O [cytosol] + Magnesium [periplasm] → ADP [cytosol] + H+ [cytosol] + Magnesium [cytosol] + Phosphate [cytosol]
   Genes: k141_31_40

13. Manganese transport in via permease (no H+)
   Manganese [periplasm] → Manganese [cytosol]
   Genes: k141_38_242

14. Manganese Mn2 transport via ABC system periplasm, EC 3.6.3.35
   ATP [cytosol] + H2O [cytosol] + Manganese [periplasm] → ADP [cytosol] + H+ [cytosol] + Manganese [cytosol] + Phosphate [cytosol]
   Genes: k141_37_55 or (k141_44_24 and k141_44_26) or (k141_44_26 and k141_44_27)

15. Sodium transport out via proton antiport (cytoplasm to periplasm)
   H+ [periplasm] + Sodium [cytosol] → H+ [cytosol] + Sodium [periplasm]
   Genes: k141_14_38 or k141_9_139

16. Ammonia reversible transport (periplasm)
   Ammonium [periplasm] ⇌ Ammonium [cytosol]
   Genes: none (spontaneous)

17. O2 transport via diffusion (periplasm)
   O2 [periplasm] ⇌ O2 [cytosol]
   Genes: none (spontaneous)

18. Phosphate transport via ABC system (uptake, periplasm), EC 3.6.3.27
   ATP [cytosol] + H2O [cytosol] + Phosphate [periplasm] → ADP [cytosol] + H+ [cytosol] + 2 Phosphate [cytosol]
   Genes: (k141_30_69 and k141_30_72) or (k141_30_72 and k141_30_73) or (k141_30_69 and k141_30_71 and k141_30_72) or (k141_30_71 and k141_30_72 and k141_30_73) or (k141_30_70 and k141_30_71 and k141_30_72 and k141_30_73)

19. Salmochelin S4 Fe III transport via ABC system periplasm
   ATP [cytosol] + H2O [cytosol] + Salmochelin-S4-Fe-III [periplasm] → ADP [cytosol] + H+ [cytosol] + Phosphate [cytosol] + Salmochelin-S4-Fe-III [cytosol]
   Genes: k141_44_26 or k141_50_145

20. Salmochelin S4 Fe III reduction Fe III unloading
   Reduced riboflavin + 2 Salmochelin-S4-Fe-III → 2 Fe2+ + 4 H+ + Riboflavin C17H20N4O6 + 2 Salmochelin-S4  (cytosol)

21. Salmochelin S4 transport secretion periplasm
   H+ [periplasm] + Salmochelin-S4 [periplasm] → H+ [cytosol] + Salmochelin-S4 [extracellular space]

22. Selenite transport via diffusion, cytosol
   Selenite [extracellular space] ⇌ Selenite [cytosol]

23. Selenatenate transport via ABC system (periplasm)
   ATP [cytosol] + H2O [cytosol] + Selenate [periplasm] → ADP [cytosol] + H+ [cytosol] + Phosphate [cytosol] + Selenate [cytosol]
   Genes: k141_33_187 or k141_44_177

24. SELt
   Selenate [extracellular space] ⇌ Selenate [cytosol]

25. Selenate transport via proton symport (periplasm)
   2 H+ [periplasm] + Selenate [periplasm] → 2 H+ [cytosol] + Selenate [cytosol]
   Genes: k141_37_26 or k141_44_177

26. Selenite ABC transporter (periplasm)
   ATP [cytosol] + H2O [cytosol] + Selenite [periplasm] → ADP [cytosol] + H+ [cytosol] + Phosphate [cytosol] + Selenite [cytosol]
   Genes: k141_44_177

27. Selenite transport via proton symport (periplasm)
   H+ [periplasm] + Selenite [periplasm] → H+ [cytosol] + Selenite [cytosol]
   Genes: k141_37_26 or k141_44_177

28. Sulfate transport in via proton symport (periplasm to cytoplasm)
   H+ [periplasm] + Sulfate [periplasm] → H+ [cytosol] + Sulfate [cytosol]
   Genes: k141_8_150

29. Sulfate transport via ABC system (periplasm), EC 3.6.3.25
   ATP [cytosol] + H2O [cytosol] + Sulfate [periplasm] → ADP [cytosol] + H+ [cytosol] + Phosphate [cytosol] + Sulfate [cytosol]
   Genes: k141_37_26 or k141_38_273 or k141_44_177

30. Thiosulfate transport via ABC system (periplasm), EC 3.6.3.25
   ATP [cytosol] + H2O [cytosol] + Thiosulfate [periplasm] → ADP [cytosol] + H+ [cytosol] + Phosphate [cytosol] + Thiosulfate [cytosol]
   Genes: k141_37_26 or k141_38_273 or k141_44_177

31. Cadmium (Cd+2) ABC transporter (periplasm), EC 3.6.3.3, 3.6.3.46
   ATP [cytosol] + Cadmium [cytosol] + H2O [cytosol] → ADP [cytosol] + Cadmium [periplasm] + H+ [cytosol] + Phosphate [cytosol]
   Genes: k141_20_58

32. Cadmium (+2) transport in via permease (no H+)
   Cadmium [periplasm] → Cadmium [cytosol]
   Genes: k141_38_242

33. Chloride transport out via proton antiport (2:1) (periplasm)
   2 Chloride [cytosol] + H+ [periplasm] → 2 Chloride [periplasm] + H+ [cytosol]
   Genes: k141_50_261

34. Chloride ion transport in via diffusion (periplasm)
   Chloride [periplasm] → Chloride [cytosol]
   Genes: k141_50_261

35. Cobalt (Co+2) ABC transporter (periplasm)
   ATP [cytosol] + Co2+ [cytosol] + H2O [cytosol] → ADP [cytosol] + Co2+ [periplasm] + H+ [cytosol] + Phosphate [cytosol]
   Genes: k141_20_58 or k141_6_57

36. Cobalt transport in via permease (no H+)
   Co2+ [periplasm] → Co2+ [cytosol]
   Genes: k141_38_242 or k141_6_63

37. Cobalt II transport via ABC system periplasm I
   ATP [cytosol] + Co2+ [periplasm] + H2O [cytosol] → ADP [cytosol] + Co2+ [cytosol] + H+ [cytosol] + Phosphate [cytosol]
   Genes: k141_6_57

38. Copper (Cu+2) ABC transporter (periplasm), EC 3.6.3.4
   ATP [cytosol] + Copper [cytosol] + H2O [cytosol] → ADP [cytosol] + Copper [periplasm] + H+ [cytosol] + Phosphate [cytosol]
   Genes: k141_20_58 or k141_8_106

39. Copper transport in via permease (no H+)
   Copper [periplasm] → Copper [cytosol]
   Genes: k141_38_242

40. Potassium ABC transporter (periplasm), EC 3.6.3.10, 3.6.3.12
   ATP [cytosol] + H2O [cytosol] + Potassium [periplasm] → ADP [cytosol] + H+ [cytosol] + Potassium [cytosol] + Phosphate [cytosol]
   Genes: (k141_9_260 and k141_9_261) or (k141_6_9 and k141_9_260 and k141_9_261) or (k141_9_260 and k141_9_261 and k141_9_262) or (k141_6_7 and k141_6_8 and k141_9_257 and k141_9_262)

41. Potassium transport out via proton antiport (periplasm)
   H+ [periplasm] + Potassium [cytosol] → H+ [cytosol] + Potassium [periplasm]
   Genes: k141_14_6 or k141_38_118 or k141_9_139

42. Potassium transport in via proton symport (periplasm)
   H+ [periplasm] + Potassium [periplasm] → H+ [cytosol] + Potassium [cytosol]
   Genes: k141_31_57 or k141_9_237

43. Nickle (Ni+2) ABC transporter (periplasm), EC 3.6.3.24
   ATP [cytosol] + H2O [cytosol] + Nickel [cytosol] → ADP [cytosol] + H+ [cytosol] + Nickel [periplasm] + Phosphate [cytosol]
   Genes: k141_20_58

44. Nickel (+2) transport in via permease (no H+)
   Nickel [periplasm] → Nickel [cytosol]
   Genes: k141_6_63

45. Nickel transport via ABC system (uptake, periplasm), EC 3.6.3.24
   ATP [cytosol] + H2O [cytosol] + Nickel [periplasm] → ADP [cytosol] + H+ [cytosol] + Nickel [cytosol] + Phosphate [cytosol]
   Genes: k141_44_160 or k141_6_57 or (k141_38_38 and k141_6_57) or (k141_6_57 and k141_6_58 and k141_6_59)

46. Zinc (Zn+2) ABC transporter, efflux (periplasm), EC 3.6.3.5
   ATP [cytosol] + H2O [cytosol] + Zinc [cytosol] → ADP [cytosol] + H+ [cytosol] + Phosphate [cytosol] + Zinc [periplasm]
   Genes: k141_20_58

47. Zinc transport in via permease (no H+)
   Zinc [periplasm] → Zinc [cytosol]
   Genes: k141_38_242

48. Zinc (Zn+2) transport via ABC system (periplasm), EC 3.6.3.5
   ATP [cytosol] + H2O [cytosol] + Zinc [periplasm] → ADP [cytosol] + H+ [cytosol] + Phosphate [cytosol] + Zinc [cytosol]
   Genes: k141_28_28 or k141_37_26 or k141_37_55 or k141_44_26 or k141_6_36 or (k141_44_27 and k141_6_26)

Genes: k141_20_58, k141_38_242, k141_50_261, k141_6_57, k141_6_63, k141_8_106, k141_20_51, k141_44_26, k141_44_27, k141_50_145, k141_6_36, k141_50_147, k141_9_260, k141_9_261, k141_6_9, k141_9_262, k141_6_7, k141_6_8, k141_9_257, k141_31_57, k141_9_237, k141_14_6, k141_38_118, k141_9_139, k141_31_40, k141_37_55, k141_44_24, k141_14_38, k141_44_160, k141_38_38, k141_6_58, k141_6_59, k141_30_69, k141_30_72, k141_30_73, k141_30_71, k141_30_70, k141_33_187, k141_44_177, k141_37_26, k141_8_150, k141_38_273, k141_28_28, k141_6_26

Subsystem: Inorganic Ion Transport and Metabolism